Arachidonic acid metabolism in Paenibacillus mucilaginosus K02
Subsystem of Path2Models BMID000000142452, a genome-scale metabolic model of Paenibacillus mucilaginosus K02. It holds 3 reactions and 3 genes.
The model assigns no subsystems; reactions are grouped by the KEGG pathway of their KEGG reaction, so a group may be only a fragment of its pathway. Arrows are two-way because the pipeline did not curate directions.

- 15(S)-HPETE(1-) + 2 glutathione <=> glutathione disulfide(2-) + H2O + 15(S)-HETE(1-) in the intracellular. Glutathione: 15-HPETE oxidoreductase (EC 1.11.1.9), encoded by B2K_16830 or B2K_34080. KEGG R07035.
- 2 glutathione + 5(S)-HPTE <=> glutathione disulfide(2-) + H2O + 5-hydroxy-6E,8Z,11Z,14Z-icosatetraenoate in the intracellular. Glutathione: 5-HPETE oxidoreductase (EC 1.11.1.9), encoded by B2K_16830 or B2K_34080. KEGG R07034.
- H(+) + an L-amino acid + leukotriene C4 <=> 5-L-glutamyl amino acid + leukotriene D4 in the intracellular. (5-Glutamyl)-peptide:amino-acid 5-glutamyltransferase (EC 2.3.2.2), encoded by B2K_17905. KEGG R03867.